Fructose and mannose metabolism in an organism or community that the file does not name
Subsystem of SRR9220057.asm1 (Gibbons-Lab/2021_microbiome_course_data), a genome-scale metabolic model of an organism or community that the file does not name. It holds 9 reactions and 14 genes.
The model file names no subsystems; reactions are grouped by the subsystem or pathway that their identifiers have in BiGG, VMH, KEGG or MetaCyc, so a group may be only a fragment of its pathway.

- ATP + D-Galactose → ADP + D-Galactose 6-phosphate + H+ in the cytosol. A6PAG, encoded by k141_1846_2.
- ATP + Beta D-Galactose → ADP + D-Galactose 6-phosphate + H+ in the cytosol. A6PAG2, encoded by k141_1846_2.
- CTP + D-Fructose 6-phosphate → CDP + D-Fructose 1,6-bisphosphate + H+ in the cytosol. CD6P, encoded by k141_60_18.
- D-Fructose 1-phosphate ⇌ Dihydroxyacetone phosphate + D-Glyceraldehyde in the cytosol. D Fructose 1 phosphate D glyceraldehyde 3 phosphate lyase (EC 4.1.2.13), encoded by k141_1720_13 or k141_2636_3 or k141_3189_7 or k141_861_41. Rhea 30851, 30852; KEGG R02568; MetaNetX MNXR99460.
- D-Fructose 6-phosphate + ITP → D-Fructose 1,6-bisphosphate + H+ + IDP in the cytosol. ID6P, encoded by k141_60_18.
- GTP + H+ + D-Mannose 1-phosphate → GDP-D-mannose + Diphosphate in the cytosol. Mannose 1 phosphate guanylyltransferase (EC 2.7.7.13), encoded by k141_1856_89 or k141_2230_44 or k141_2230_54. Rhea 15229, 15230; KEGG R00885; MetaNetX MNXR101375.
- H+ [extracellular space] + L-Rhamnose [extracellular space] → H+ [cytosol] + L-Rhamnose [cytosol]. L-rhamnose transport via proton symport, encoded by k141_376_83. Rhea 29947, 29948; MetaNetX MNXR104041.
- NAD+ + D-Sorbitol → D-Fructose + H+ + NADH in the cytosol. D sorbitol dehydrogenase  D fructose producing (EC 1.1.1.14, 1.1.1.15), encoded by k141_175_34 or k141_3189_47 or k141_376_82 or k141_376_84. Rhea 33031, 33032; KEGG R00875; MetaNetX MNXR104283.
- D-Fructose 6-phosphate + UTP → D-Fructose 1,6-bisphosphate + H+ + UDP in the cytosol. UTP:D-fructose-6-phosphate 1-phosphotransferase EC:2.7.1.11, encoded by k141_60_18. MetaNetX MNXR105312.

Genes: k141_1846_2, k141_60_18, k141_1720_13, k141_2636_3, k141_3189_7, k141_861_41, k141_1856_89, k141_2230_44, k141_2230_54, k141_376_83, k141_175_34, k141_3189_47, k141_376_82, k141_376_84